SRR9220303.asm1 (Gibbons-Lab/2021_microbiome_course_data): Polyprenyl Metabolism
Organism: an organism or community that the file does not name
8 reactions and 3 genes.
The model file names no subsystems; reactions are grouped by the subsystem or pathway that their identifiers have in BiGG, VMH, KEGG or MetaCyc, so a group may be only a fragment of its pathway.

1. HMEDS
   2-C-methyl-D-erythritol 2,4-cyclodiphosphate + 2 Reduced ferredoxin → 2 Oxidized ferredoxin + H2O + Hmbpp c  (cytosol)
   Genes: k141_43_64

2. HMEDR
   2 H+ + Hmbpp c + Nicotinamide adenine dinucleotide - reduced → H2O + Isopentenyl diphosphate + Nicotinamide adenine dinucleotide  (cytosol)
   Genes: k141_1_26

3. DCPDPS
   Farnesyl diphosphate + 7 Isopentenyl diphosphate → (E,E,E,E,E,E,E,Z,Z) Decaprenyl diphosphate + 7 Diphosphate  (cytosol)

4. UDPDPS2
   (E,E,E,E,E,E,E,Z,Z) Decaprenyl diphosphate + Isopentenyl diphosphate + H+ → Diphosphate + Undecaprenyl diphosphate  (cytosol)
   Genes: k141_43_67

5. Decaprenyl synthase (DPPS), EC 2.5.1.91
   Farnesyl diphosphate + 7 Isopentenyl diphosphate → All trans Decaprenyl diphosphate + 7 Diphosphate  (cytosol)
   Genes: k141_43_67

6. Undecaprenyl-diphosphate synthase (UDPDPS)
   All trans Decaprenyl diphosphate + Isopentenyl diphosphate + H+ → Diphosphate + Undecaprenyl diphosphate  (cytosol)
   Genes: k141_43_67

7. IPDPUDCT
   Geranylgeranyl diphosphate + 7 Isopentenyl diphosphate + H+ → 7 Diphosphate + Undecaprenyl diphosphate  (cytosol)
   Genes: k141_43_67

8. 2C-methyl-D-erythritol 2,4 cyclodiphosphate dehydratase (MECDPDH)
   2-C-methyl-D-erythritol 2,4-cyclodiphosphate + H+ → 1-hydroxy-2-methyl-2-(E)-butenyl 4-diphosphate + H2O  (cytosol)
   Genes: k141_43_64

Genes: k141_43_67, k141_1_26, k141_43_64